One subsystem of Gut microbiome atlas model msp_0646, a genome-scale metabolic model of [Bacteroides] sp. 43 108 (metagenomic species pangenome msp_0646): 19 reactions.
The model file names no subsystems; reactions are grouped by the subsystem or pathway that their identifiers have in BiGG, VMH, KEGG or MetaCyc, so a group may be only a fragment of its pathway.

- L-Arginine + H+ -> CO2 + Agmatine in the cytosol. L-Arginine carboxy-lyase (EC 4.1.1.19), no gene assigned.
- H2O + Agmatine -> NH3 + N-Carbamoylputrescine in the cytosol. Agmatine iminohydrolase (EC 3.5.3.12), no gene assigned.
- H2O + 2 H+ + N-Carbamoylputrescine -> CO2 + NH3 + Putrescine in the cytosol. N-Carbamoylputrescine amidohydrolase (EC 3.5.1.53), no gene assigned.
- Acetyl-CoA + Putrescine -> CoA + H+ + N-Acetylputrescine in the cytosol. Acetyl-CoA:alkane-alpha,omega-diamine N-acetyltransferase (EC 2.3.1.57), no gene assigned.
- 2-Oxoglutarate + Putrescine <-> L-Glutamate + 4-Aminobutanal in the cytosol. putrescine:2-oxoglutarate aminotransferase (EC 2.6.1.29, 2.6.1.82), no gene assigned.
- ATP + L-Glutamate + H+ <-> ADP + L-Glutamyl 5-phosphate in the cytosol. ATP:L-glutamate 5-phosphotransferase (EC 2.7.2.11), no gene assigned.
- NADP + Phosphate + L-Glutamate5-semialdehyde <-> NADPH + L-Glutamyl 5-phosphate in the cytosol. L-Glutamate-5-semialdehyde:NADP+ 5-oxidoreductase (phosphorylationg) (EC 1.2.1.41), no gene assigned.
- Acetyl-CoA + L-Glutamate -> CoA + H+ + N-Acetyl-L-glutamate in the cytosol. Acetyl-CoA:L-glutamate N-acetyltransferase (EC 2.3.1.1), no gene assigned.
- L-Glutamate + N-Acetylornithine <-> Ornithine + N-Acetyl-L-glutamate in the cytosol. N2-Acetyl-L-ornithine:L-glutamate N-acetyltransferase (EC 2.3.1.35), no gene assigned.
- ATP + H+ + N-Acetyl-L-glutamate <-> ADP + n-acetylglutamyl-phosphate in the cytosol. ATP:N-acetyl-L-glutamate 5-phosphotransferase (EC 2.7.2.8), no gene assigned.
- NADP + Phosphate + 2-Acetamido-5-oxopentanoate <-> NADPH + n-acetylglutamyl-phosphate in the cytosol. N-Acetyl-L-glutamate-5-semialdehyde:NADP+ 5-oxidoreductase (EC 1.2.1.38), no gene assigned.
- 2-Oxoglutarate + N-Acetylornithine <-> L-Glutamate + 2-Acetamido-5-oxopentanoate in the cytosol. N2-Acetyl-L-ornithine:2-oxoglutarate aminotransferase (EC 2.6.1.11), no gene assigned.
- H2O + NAD + 4-Aminobutanal -> NADH + 2 H+ + GABA in the cytosol. 4-aminobutanal:NAD+ 1-oxidoreductase (EC 1.2.1.19, 1.2.1.3), no gene assigned.
- H2O + N-Acetylornithine -> Acetate + Ornithine in the cytosol. N2-Acetyl-L-ornithine amidohydrolase (EC 3.5.1.14, 3.5.1.16), no gene assigned.
- NAD + L-Proline <-> NADH + H+ + 1-Pyrroline-5-carboxylate in the cytosol. L-Proline:NAD+ 5-oxidoreductase (EC 1.5.1.2), no gene assigned.
- NADP + L-Proline <-> NADPH + H+ + 1-Pyrroline-5-carboxylate in the cytosol. L-Proline:NADP+ 5-oxidoreductase (EC 1.5.1.2), no gene assigned.
- NAD + trans-4-Hydroxy-L-proline <-> NADH + H+ + 3-Hydroxy-L-1-pyrroline-5-carboxylate in the cytosol. trans-4-Hydroxy-L-proline:NAD+ 5-oxidoreductase (EC 1.5.1.2, 1.5.1.12), no gene assigned.
- NADP + trans-4-Hydroxy-L-proline <-> NADPH + H+ + 3-Hydroxy-L-1-pyrroline-5-carboxylate in the cytosol. trans-4-Hydroxy-L-proline:NADP+ 5-oxidoreductase (EC 1.5.1.2, 1.5.1.12), no gene assigned.
- Carbamoylphosphate + N2-Succinyl-L-ornithine <-> Phosphate + N-Succinyl-L-citrulline in the cytosol. carbamoyl-phosphate:N2-succinyl-L-ornithine carbamoyltransferase (EC 2.1.3.11), no gene assigned.

Subsystem: Arginine and proline metabolism